Pentose phosphate pathway in Streptococcus infantarius (strain CJ18)
Subsystem of Path2Models BMID000000140752, a genome-scale metabolic model of Streptococcus infantarius (strain CJ18). It holds 14 reactions and 11 genes.
The model assigns no subsystems; reactions are grouped by the KEGG pathway of their KEGG reaction, so a group may be only a fragment of its pathway. Arrows are two-way because the pipeline did not curate directions.

1. D-fructose-1,6-bisphosphate D-glyceraldehyde-3-phosphate-lyase (glycerone-phosphate-forming) (MNXR2184_i), EC 4.1.2.13
   D-fructofuranose 1,6-bisphosphate(4-) ⇌ D-glyceraldehyde 3-phosphate + glycerone phosphate  (intracellular)
   Genes: Sinf_0283

2. 2-deoxy-D-ribose-5-phosphate acetaldehyde-lyase (D-glyceraldehyde-3-phosphate-forming) (MNXR1794_i), EC 4.1.2.4
   D-glyceraldehyde 3-phosphate + acetaldehyde ⇌ 2-deoxy-D-ribofuranose 5-phosphate(2-)  (intracellular)
   Genes: Sinf_0976

3. 2-deoxy-D-ribose 1-phosphate 1,5-phosphomutase (MNXR4396_i), EC 5.4.2.7
   2-deoxy-alpha-D-ribose 1-phosphate(2-) ⇌ 2-deoxy-D-ribofuranose 5-phosphate(2-)  (intracellular)
   Genes: Sinf_0704

4. Sedoheptulose-7-phosphate:D-glyceraldehyde-3-phosphate glycolaldehyde transferase (MNXR56324_i), EC 2.2.1.1
   sedoheptulose 7-phosphate(2-) + D-glyceraldehyde 3-phosphate ⇌ D-xylulose 5-phosphate(2-) + D-ribose 5-phosphate  (intracellular)
   Genes: Sinf_0371

5. ATP:D-ribose-5-phosphate diphosphotransferase (MNXR55861_i), EC 2.7.6.1
   H(+) + AMP + 5-phosphoribosyl diphosphate ⇌ ATP + D-ribose 5-phosphate  (intracellular)
   Genes: Sinf_0021 or Sinf_0822

6. D-Ribose 1,5-phosphomutase (MNXR55844_i), EC 5.4.2.2, 5.4.2.7
   alpha-D-ribose 1-phosphate(2-) ⇌ D-ribose 5-phosphate  (intracellular)
   Genes: Sinf_0704 or Sinf_0963

7. D-ribose-5-phosphate aldose-ketose-isomerase (MNXR55894_i), EC 5.3.1.20, 5.3.1.6
   D-ribulose 5-phosphate(2-) ⇌ D-ribose 5-phosphate  (intracellular)
   Genes: Sinf_0703

8. D-Ribulose-5-phosphate 3-epimerase (MNXR4653_i), EC 5.1.3.1
   D-xylulose 5-phosphate(2-) ⇌ D-ribulose 5-phosphate(2-)  (intracellular)
   Genes: Sinf_1713

9. D-Fructose 6-phosphate:D-glyceraldehyde-3-phosphate glycolaldehyde transferase (MNXR35646_i), EC 2.2.1.1
   D-xylulose 5-phosphate(2-) + D-erythrose 4-phosphate(2-) ⇌ D-glyceraldehyde 3-phosphate + beta-D-fructofuranose 6-phosphate(2-)  (intracellular)
   Genes: Sinf_0371

10. ATP:D-fructose-6-phosphate 1-phosphotransferase (MNXR39694_i), EC 2.7.1.11
   H(+) + D-fructofuranose 1,6-bisphosphate(4-) + ADP ⇌ ATP + beta-D-fructofuranose 6-phosphate(2-)  (intracellular)
   Genes: Sinf_0754

11. alpha-D-Glucose 6-phosphate ketol-isomerase (MNXR35757_i), EC 5.3.1.9
   beta-D-fructofuranose 6-phosphate(2-) ⇌ alpha-D-glucose 6-phosphate(2-)  (intracellular)
   Genes: Sinf_1842

12. alpha-D-Glucose 6-phosphate ketol-isomerase (MNXR6501_i), EC 5.1.3.15, 5.3.1.9
   alpha-D-glucose 6-phosphate(2-) ⇌ beta-D-glucose 6-phosphate(2-)  (intracellular)
   Genes: Sinf_1842

13. D-Fructose-1,6-bisphosphate 1-phosphohydrolase (MNXR39683_i), EC 3.1.3.11
   H2O + D-fructofuranose 1,6-bisphosphate(4-) ⇌ beta-D-fructofuranose 6-phosphate(2-) + phosphate  (intracellular)
   Genes: Sinf_0754

14. ADP:D-fructose-6-phosphate 1-phosphotransferase (MNXR39702_i), EC 2.7.1.146
   H(+) + AMP + D-fructofuranose 1,6-bisphosphate(4-) ⇌ ADP + beta-D-fructofuranose 6-phosphate(2-)  (intracellular)
   Genes: Sinf_0754

Genes: Sinf_0283, Sinf_0754, Sinf_1842, Sinf_0704, Sinf_0976, Sinf_0021, Sinf_0822, Sinf_0963, Sinf_0371, Sinf_0703, Sinf_1713